Path2Models BMID000000142652: Glucosinolate biosynthesis
Organism: Helicobacter pylori (strain F16)
3 reactions and 1 gene.
The model assigns no subsystems; reactions are grouped by the KEGG pathway of their KEGG reaction, so a group may be only a fragment of its pathway. Arrows are two-way because the pipeline did not curate directions.

1. L-Valine:2-oxoglutarate aminotransferase (MNXR32586_i), EC 2.6.1.42, 2.6.1.6
   3-methyl-2-oxobutanoate + L-glutamate <-> L-valine zwitterion + 2-oxoglutarate  (intracellular)
   Genes: HPF16_1364

2. L-Isoleucine:2-oxoglutarate aminotransferase (MNXR31743_i), EC 2.6.1.42, 2.6.1.67
   2-oxoglutarate + L-isoleucine zwitterion <-> (S)-3-methyl-2-oxovalerate + L-glutamate  (intracellular)
   Genes: HPF16_1364

3. L-Leucine:2-oxoglutarate aminotransferase (MNXR31792_i), EC 2.6.1.42, 2.6.1.6, 2.6.1.67
   4-methyl-2-oxopentanoate + L-glutamate <-> L-leucine zwitterion + 2-oxoglutarate  (intracellular)
   Genes: HPF16_1364